Alanine, aspartate and glutamate metabolism in Clostridioides difficile 630
Subsystem of Clostridium difficile 630 (csbl/Jenior_CdifficileGENRE_2021), a genome-scale metabolic model of Clostridioides difficile 630. It holds 6 reactions and 16 genes.
The model file names no subsystems; reactions are grouped by the subsystem or pathway that their identifiers have in BiGG, VMH, KEGG or MetaCyc, so a group may be only a fragment of its pathway.

1. L-Alanine:glyoxylate aminotransferase (rxn00272_c), EC 2.6.1.44
   L-Alanine + Glyoxalate ⇌ Pyruvate + Glycine  (cytosol)
   Genes: 272563.8.peg.1045

2. aspartate racemase (rxn00348_c), EC 5.1.1.13
   L-Aspartate ⇌ D-Aspartate  (cytosol)
   Genes: 272563.8.peg.2370 or 272563.8.peg.2133

3. L-glutamine:D-fructose-6-phosphate isomerase (deaminating) (rxn00555_c), EC 2.6.1.16
   L-Glutamine + D-fructose-6-phosphate ⇌ L-Glutamate + D-Glucosamine phosphate  (cytosol)
   Genes: 272563.8.peg.1406

4. L-Glutamate:NAD+ oxidoreductase (deaminating) (rxn00182_c), EC 1.4.1.2, 1.4.1.3, 1.4.1.4
   H2O + NAD + L-Glutamate ⇌ NADH + NH3 + 2-Oxoglutarate + H+  (cytosol)
   Genes: 272563.8.peg.198

5. L-Aspartate:2-oxoglutarate aminotransferase (rxn00260_c), EC 2.6.1.1
   2-Oxoglutarate + L-Aspartate ⇌ L-Glutamate + Oxaloacetate  (cytosol)
   Genes: 272563.8.peg.1124 or 272563.8.peg.122 or 272563.8.peg.1479 or 272563.8.peg.2369 or 272563.8.peg.2400 or 272563.8.peg.2499 or 272563.8.peg.2606 or 272563.8.peg.2955 or 272563.8.peg.3510 or 272563.8.peg.3606

6. L-Glutamate:NADP+ oxidoreductase (transaminating) (rxn00085_c), EC 1.4.1.13
   NADP + 2 L-Glutamate ⇌ NADPH + 2-Oxoglutarate + L-Glutamine + H+  (cytosol)
   Genes: 272563.8.peg.866